A KEGG organism pathway
Organism: Neorhizobium galegae bv. orientalis HAMBI 540 (Prokaryotes > Bacteria > Alphaproteobacteria > Neorhizobium)
Derived from the reference map by orthology, which does not show that the pathway is active here.

[Genes]
- RG540_CH12970: DNA-directed RNA polymerase, beta subunit [K03043; EC 2.7.7.6]
- RG540_CH12980: DNA-directed RNA polymerase [K03046; EC 2.7.7.6]
- RG540_CH13290: DNA-directed RNA polymerase, alpha subunit [K03040; EC 2.7.7.6]
- RG540_CH09610: DNA-directed RNA polymerase, omega subunit [K03060; EC 2.7.7.6]

This pathway is RNA polymerase - Neorhizobium galegae bv. orientalis HAMBI 540.
KEGG pathway ngg03020
Class: Genetic Information Processing > Transcription
